Pathway: Biosynthesis of amino acids - Pempheris klunzingeri
KEGG pathway pklu01230
Organism: Pempheris klunzingeri (Eukaryotes > Animals > Fishes > other Teleostei)
Genes are placed on KEGG's reference pathway by orthology. The organism may not use every step.
Only part of this genome's gene assignments is listed here.
Class: Pathway map

This map presents a modular architecture of the biosynthesis pathways of twenty amino acids, which may be viewed as consisting of the core part and its extensions. The core part is the KEGG module for conversion of three-carbon compounds from glyceraldehyde-3P to pyruvate, together with the pathways around serine and glycine. This KEGG module is the most conserved one in the KEGG MODULE database and is found in almost all the completely sequenced genomes. The extensions are the pathways containing the reaction modules RM001, RM033, RM032, and RM002 for biosynthesis of branched-chain amino acids (left) and basic amino acids (bottom), and the pathways for biosynthesis of histidine and aromatic amino acids (top right). It is interesting to note that the so-called essential amino acids that cannot be synthesized in human and other organisms generally appear in these extensions. Furthermore, the bottom extension of basic amino acids appears to be most divergent containing multiple pathways for lysine biosynthesis and multiple gene sets for arginine biosynthesis.

## Glycolysis, core module involving three-carbon compounds (module M00002, complete in this genome)
1) Glycerone phosphate <=> D-Glyceraldehyde 3-phosphate. D-Glyceraldehyde 3-phosphate <=> Glycerone phosphate (R01015, EC 5.3.1.1). Catalysed by triosephosphate isomerase (TIM): tpi1b (139204762), 139215514.
2) D-Glyceraldehyde 3-phosphate <=> 3-Phospho-D-glyceroyl phosphate. D-Glyceraldehyde 3-phosphate + Orthophosphate + NAD+ <=> 3-Phospho-D-glyceroyl phosphate + NADH + H+ (R01061, EC 1.2.1.12). Catalysed by glyceraldehyde 3-phosphate dehydrogenase (phosphorylating): gapdh (139205322), 139215084.
3) 3-Phospho-D-glyceroyl phosphate <=> 3-Phospho-D-glycerate. ATP + 3-Phospho-D-glycerate <=> ADP + 3-Phospho-D-glyceroyl phosphate (R01512, EC 2.7.2.3). Catalysed by phosphoglycerate kinase: pgk1 (139212790).
4) 3-Phospho-D-glycerate <=> 2-Phospho-D-glycerate. 2-Phospho-D-glycerate <=> 3-Phospho-D-glycerate (R01518, EC 5.4.2.11). Catalysed by 2,3-bisphosphoglycerate-dependent phosphoglycerate mutase: 139210616, pgam2 (139218929), pgam1b (139225185).
5) 2-Phospho-D-glycerate <=> Phosphoenolpyruvate. 2-Phospho-D-glycerate <=> Phosphoenolpyruvate + H2O (R00658, EC 4.2.1.11). Catalysed by enolase 1/2/3: 139204741, eno1a (139209254), eno1b (139212806), 139215205, eno3 (139222524); enolase 4: eno4 (139211328).
6) Phosphoenolpyruvate => Pyruvate. ATP + Pyruvate <=> ADP + Phosphoenolpyruvate (R00200, EC 2.7.1.40). Catalysed by pyruvate kinase: pkmb (139200896), pklr (139205170), pkma (139206793).

## Urea cycle (module M00029, complete in this genome)
1) Ammonia => Carbamoyl phosphate. 2 ATP + Ammonia + CO2 + H2O <=> 2 ADP + Orthophosphate + Carbamoyl phosphate (R00149, EC 6.3.4.16). Catalysed by carbamoyl-phosphate synthase (ammonia): cps1 (139208211).
2) Carbamoyl phosphate + L-Ornithine => L-Citrulline. Carbamoyl phosphate + L-Ornithine <=> Orthophosphate + L-Citrulline (R01398, EC 2.1.3.3). Catalysed by ornithine carbamoyltransferase: otc (139208418).
3) L-Citrulline + L-Aspartate => N-(L-Arginino)succinate. ATP + L-Citrulline + L-Aspartate <=> AMP + Diphosphate + N-(L-Arginino)succinate (R01954, EC 6.3.4.5). Catalysed by argininosuccinate synthase: ass1 (139218819).
4) N-(L-Arginino)succinate => L-Arginine + Fumarate. N-(L-Arginino)succinate <=> Fumarate + L-Arginine (R01086, EC 4.3.2.1). Catalysed by argininosuccinate lyase: asl (139212877).
5) L-Arginine => L-Ornithine + Urea. L-Arginine + H2O <=> L-Ornithine + Urea (R00551, EC 3.5.3.1). Catalysed by arginase: arg2 (139211584), arg1 (139219465).

## Pentose phosphate pathway, non-oxidative phase, fructose-6P => ribose-5P (module M00007, complete in this genome)
1) D-Fructose 6-phosphate + D-Glyceraldehyde 3-phosphate <=> D-Erythrose 4-phosphate + D-Xylulose 5-phosphate (R01067, EC 2.2.1.1). Catalysed by transketolase: tktb (139209269), 139209761.
2) D-Erythrose 4-phosphate + D-Fructose 6-phosphate <=> Sedoheptulose 7-phosphate + D-Glyceraldehyde 3-phosphate. Sedoheptulose 7-phosphate + D-Glyceraldehyde 3-phosphate <=> D-Erythrose 4-phosphate + D-Fructose 6-phosphate (R08575, EC 2.2.1.2). Catalysed by transaldolase: taldo1 (139205221).
3) Sedoheptulose 7-phosphate + D-Glyceraldehyde 3-phosphate <=> D-Ribose 5-phosphate + D-Xylulose 5-phosphate (R01641, EC 2.2.1.1). Catalysed by transketolase: tktb, 139209761.
4) D-Xylulose 5-phosphate <=> D-Ribulose 5-phosphate. Reaction R01529.
5) D-Ribulose 5-phosphate <=> D-Ribose 5-phosphate. D-Ribose 5-phosphate <=> D-Ribulose 5-phosphate (R01056, EC 5.3.1.6). Catalysed by ribose 5-phosphate isomerase A: rpia (139212434).

## Citrate cycle, first carbon oxidation, oxaloacetate => 2-oxoglutarate (module M00010, complete in this genome)
1) Oxaloacetate + Acetyl-CoA => Citrate. Citrate + CoA <=> Acetyl-CoA + H2O + Oxaloacetate (R00351, EC 2.3.3.1). Catalysed by citrate synthase: cs (139209455).
2) Citrate => Isocitrate. Citrate <=> cis-Aconitate + H2O (R01325, EC 4.2.1.3). Catalysed by aconitate hydratase: 139216520, aco2 (139219784), aco1 (139222843). Then: Isocitrate <=> cis-Aconitate + H2O (R01900, EC 4.2.1.3). Catalysed by aconitate hydratase: 139216520, aco2, aco1. Alternatively: Citrate <=> Isocitrate (R01324, EC 4.2.1.3). Catalysed by aconitate hydratase: 139216520, aco2, aco1.
3) Isocitrate => 2-Oxoglutarate. Isocitrate + NADP+ <=> Oxalosuccinate + NADPH + H+ (R01899, EC 1.1.1.42). Catalysed by isocitrate dehydrogenase: 139199253, idh2 (139201288), idh1 (139208758). Then: Oxalosuccinate <=> 2-Oxoglutarate + CO2 (R00268, EC 1.1.1.42). Catalysed by isocitrate dehydrogenase: 139199253, idh2, idh1. Alternatively: Isocitrate + NADP+ <=> 2-Oxoglutarate + CO2 + NADPH + H+ (R00267, EC 1.1.1.42). Catalysed by isocitrate dehydrogenase: 139199253, idh2, idh1.

## Serine biosynthesis, glycerate-3P => serine (module M00020, partly present)
1) 3-Phospho-D-glycerate <=> 3-Phosphonooxypyruvate. Reaction R01513.
2) 3-Phosphonooxypyruvate <=> O-Phospho-L-serine. O-Phospho-L-serine + 2-Oxoglutarate <=> 3-Phosphonooxypyruvate + L-Glutamate (R04173, EC 2.6.1.52). Catalysed by phosphoserine aminotransferase: psat1 (139203563).
3) O-Phospho-L-serine => L-Serine. O-Phospho-L-serine + H2O <=> L-Serine + Orthophosphate (R00582, EC 3.1.3.3). Catalysed by phosphoserine phosphatase: psph (139199799).

## Further reactions
3-Methyl-2-oxobutanoic acid <=> L-Valine. L-Valine + 2-Oxoglutarate <=> 3-Methyl-2-oxobutanoic acid + L-Glutamate (R01214, EC 2.6.1.42). Catalysed by branched-chain amino acid aminotransferase: bcat2 (139216274), bcat1 (139222282).
(S)-3-Methyl-2-oxopentanoic acid <=> L-Isoleucine. L-Isoleucine + 2-Oxoglutarate <=> (S)-3-Methyl-2-oxopentanoic acid + L-Glutamate (R02199, EC 2.6.1.42). Catalysed by branched-chain amino acid aminotransferase: bcat2, bcat1.
L-Homocysteine => L-Methionine. 5-Methyltetrahydrofolate + L-Homocysteine <=> Tetrahydrofolate + L-Methionine (R00946, EC 2.1.1.13). Catalysed by 5-methyltetrahydrofolate--homocysteine methyltransferase: mtr (139219690).
L-Glutamate => N-Acetyl-L-glutamate. Acetyl-CoA + L-Glutamate <=> CoA + N-Acetyl-L-glutamate (R00259, EC 2.3.1.1). Catalysed by N-acetylglutamate synthase: nags (139216843).
L-Threonine => 2-Oxobutanoate. L-Threonine <=> 2-Oxobutanoate + Ammonia (R00996, EC 4.3.1.19). Catalysed by threonine dehydratase: 139210973; L-serine/L-threonine ammonia-lyase: 139204376, sdsl (139211921).
L-Methionine => S-Adenosyl-L-methionine. Orthophosphate + Diphosphate + S-Adenosyl-L-methionine <=> ATP + L-Methionine + H2O (R00177, EC 2.5.1.6). Catalysed by S-adenosylmethionine synthetase: 139203790, mat1a (139210521), mat2al (139218680), mat2aa (139218862), 139219642, mat2b (139224729), 139224763.
N-Acetylornithine => L-Ornithine. N-Acetylornithine + H2O <=> Acetate + L-Ornithine (R00669, EC 3.5.1.14). Catalysed by aminoacylase: 139212268.
D-Fructose 6-phosphate <=> D-Fructose 1,6-bisphosphate. ATP + D-Fructose 6-phosphate <=> ADP + D-Fructose 1,6-bisphosphate (R00756, EC 2.7.1.11). Catalysed by 6-phosphofructokinase 1: pfkla (139208125), pfkmb (139208801), pfkma (139209539), 139213854, pfkpa (139220901).
D-Fructose 1,6-bisphosphate <=> D-Glyceraldehyde 3-phosphate. D-Fructose 1,6-bisphosphate <=> Glycerone phosphate + D-Glyceraldehyde 3-phosphate (R01068, EC 4.1.2.13). Catalysed by fructose-bisphosphate aldolase, class I: aldoca (139199677), aldob (139206860), aldocb (139212754), 139217388, aldoab (139219486).
(S)-1-Pyrroline-5-carboxylate => L-Proline. L-Proline + NADP+ <=> (S)-1-Pyrroline-5-carboxylate + NADPH + H+ (R01251, EC 1.5.1.2). Catalysed by pyrroline-5-carboxylate reductase: pycr1b (139198679), pycr3 (139202711), pycr1a (139216570).
Phenylpyruvate => L-Phenylalanine. L-Phenylalanine + 2-Oxoglutarate <=> Phenylpyruvate + L-Glutamate (R00694, EC 2.6.1.1). Catalysed by aspartate aminotransferase, cytoplasmic: 139198893, got1l1 (139204447), got1 (139210657); aspartate aminotransferase, mitochondrial: 139199174.
3-(4-Hydroxyphenyl)pyruvate => L-Tyrosine. L-Tyrosine + 2-Oxoglutarate <=> 3-(4-Hydroxyphenyl)pyruvate + L-Glutamate (R00734, EC 2.6.1.1). Catalysed by aspartate aminotransferase, cytoplasmic: 139198893, got1l1, got1; aspartate aminotransferase, mitochondrial: 139199174.
L-Serine + L-Homocysteine => L-Cystathionine. L-Serine + L-Homocysteine <=> L-Cystathionine + H2O (R01290, EC 4.2.1.22). Catalysed by cystathionine beta-synthase: cbsb (139208388), 139223620.
D-Ribose 5-phosphate => 5-Phospho-alpha-D-ribose 1-diphosphate. ATP + D-Ribose 5-phosphate <=> AMP + 5-Phospho-alpha-D-ribose 1-diphosphate (R01049, EC 2.7.6.1). Catalysed by ribose-phosphate pyrophosphokinase: prps1b (139207211), 139225379.
Pyruvate => Oxaloacetate. ATP + Pyruvate + HCO3- <=> ADP + Orthophosphate + Oxaloacetate (R00344, EC 6.4.1.1). Catalysed by pyruvate carboxylase: 139222527.
L-Aspartate <=> Oxaloacetate. L-Aspartate + 2-Oxoglutarate <=> Oxaloacetate + L-Glutamate (R00355, EC 2.6.1.1). Catalysed by aspartate aminotransferase, cytoplasmic: 139198893, got1l1, got1; aspartate aminotransferase, mitochondrial: 139199174.
L-Aspartate => L-Asparagine. ATP + L-Aspartate + L-Glutamine + H2O <=> AMP + Diphosphate + L-Asparagine + L-Glutamate (R00578, EC 6.3.5.4). Catalysed by asparagine synthase (glutamine-hydrolysing): asns (139215900).
L-Threonine <=> Glycine. L-Threonine <=> Glycine + Acetaldehyde (R00751, EC 4.1.2.48). Catalysed by threonine aldolase: tha1 (139219956).
Glycine <=> L-Serine. 5,10-Methylenetetrahydrofolate + Glycine + H2O <=> Tetrahydrofolate + L-Serine (R00945, EC 2.1.2.1). Catalysed by glycine hydroxymethyltransferase: 139209361, shmt2 (139215275), shmt1 (139217252).
L-Serine => Pyruvate. L-Serine <=> Pyruvate + Ammonia (R00220, EC 4.3.1.17, 4.3.1.19). Catalysed by threonine dehydratase: 139210973; L-serine/L-threonine ammonia-lyase: 139204376, sdsl.
(S)-1-Pyrroline-5-carboxylate => L-Proline. L-Proline + NAD+ <=> (S)-1-Pyrroline-5-carboxylate + NADH + H+ (R01248, EC 1.5.1.2). Catalysed by pyrroline-5-carboxylate reductase: pycr1b, pycr3, pycr1a.
L-Phenylalanine => L-Tyrosine. Tetrahydrobiopterin + L-Phenylalanine + Oxygen <=> Dihydrobiopterin + L-Tyrosine + H2O (R01795, EC 1.14.16.1). Catalysed by phenylalanine-4-hydroxylase: pah (139221575).
L-Leucine <=> 4-Methyl-2-oxopentanoate. L-Leucine + 2-Oxoglutarate <=> 4-Methyl-2-oxopentanoate + L-Glutamate (R01090, EC 2.6.1.42). Catalysed by branched-chain amino acid aminotransferase: bcat2, bcat1.

## Modules complete in this genome
Urea cycle (M00029)
Citrate cycle, first carbon oxidation, oxaloacetate => 2-oxoglutarate (M00010)
Glycolysis, core module involving three-carbon compounds (M00002)
PRPP biosynthesis, ribose-5P => PRPP (M00005)
Pentose phosphate pathway, non-oxidative phase, fructose-6P => ribose-5P (M00007)
Arginine biosynthesis, ornithine => arginine (M00844)
